Cardiolipin Biosynthesis CL(18:1(9Z)/20:0/20:4(8Z,11Z,14Z,17Z)/20:4(8Z,11Z,14Z,17Z)) (SMP0084994, PW086012)

Organism: Caenorhabditis elegans
Category: Metabolic

Summary:
Cardiolipin (CL) is an important component of the inner mitochondrial membrane where it constitutes about 20% of the total lipid composition. It is essential for the optimal function of numerous enzymes that are involved in mitochondrial energy metabolism (Wikipedia). Cardiolipin biosynthesis occurs mainly in the mitochondria, but there also exists an alternative synthesis route for CDP-diacylglycerol that takes place in the endoplasmic reticulum. This second route may supplement this pathway. All membrane-localized enzymes are coloured dark green in the image. First, dihydroxyacetone phosphate (or glycerone phosphate) from glycolysis is used by the cytosolic enzyme glycerol-3-phosphate dehydrogenase [NAD(+)] to synthesize sn-glycerol 3-phosphate. Second, the mitochondrial outer membrane enzyme glycerol-3-phosphate acyltransferase esterifies an acyl-group to the sn-1 position of sn-glycerol 3-phosphate to form 1-acyl-sn-glycerol 3-phosphate (lysophosphatidic acid or LPA). Third, the enzyme 1-acyl-sn-glycerol-3-phosphate acyltransferase converts LPA into phosphatidic acid (PA or 1,2-diacyl-sn-glycerol 3-phosphate) by esterifying an acyl-group to the sn-2 position of the glycerol backbone. PA is then transferred to the inner mitochondrial membrane to continue cardiolipin synthesis. Fourth, magnesium-dependent phosphatidate cytidylyltransferase catalyzes the conversion of PA into CDP-diacylglycerol. Fifth, CDP-diacylglycerol--glycerol-3-phosphate 3-phosphatidyltransferase synthesizes phosphatidylglycerophosphate (PGP). Sixth, phosphatidylglycerophosphatase and protein-tyrosine phosphatase dephosphorylates PGP to form phosphatidylglycerol (PG). Last, cardiolipin synthase catalyzes the synthesis of cardiolipin by transferring a phosphatidyl group from a second CDP-diacylglycerol to PG.

Proteins:
Probable glycerol-3-phosphate dehydrogenase 2 (gpdh-2, P34517); Probable cardiolipin synthase (CMP-forming) (crls-1, O01916); Uncharacterized protein (F13D11.3, Q19388); CDP-diacylglycerol--glycerol-3-phosphate 3-phosphatidyltransferase (pgs-1, Q9BL79); Phosphatidate cytidylyltransferase (cdgs-1, P53439); Putative 1-acyl-sn-glycerol-3-phosphate acyltransferase acl-1 (acl-1, Q93841); Probable glycerol-3-phosphate acyltransferase, mitochondrial (acl-6, Q22949)

Metabolites:
CDP-DG(18:1(9Z)/20:0); CDP-DG(20:4(8Z,11Z,14Z,17Z)/20:4(8Z,11Z,14Z,17Z)); CL(18:1(9Z)/20:0/20:4(8Z,11Z,14Z,17Z)/20:4(8Z,11Z,14Z,17Z)); Coenzyme A; Cytidine monophosphate; Cytidine triphosphate; Dihydroxyacetone phosphate; Eicosanoyl-CoA; Glycerol 3-phosphate; Hydrogen Ion; LPA(18:1(9Z)/0:0); NAD; NADH; Oleoyl-CoA; PA(18:1(9Z)/20:0); PG(18:1(9Z)/20:0); PGP(18:1(9Z)/20:0); Phosphate; Pyrophosphate; Water

Reactions and transport:
1. NADH + Dihydroxyacetone phosphate + Hydrogen Ion => NAD + Glycerol 3-phosphate; catalyst: Glycerol-3-phosphate dehydrogenase [NAD(+)], cytoplasmic (gpdh-2)
2. Oleoyl-CoA + Glycerol 3-phosphate => Coenzyme A + LPA(18:1(9Z)/0:0); catalyst: Probable glycerol-3-phosphate acyltransferase, mitochondrial (acl-6)
3. Eicosanoyl-CoA + LPA(18:1(9Z)/0:0) => Coenzyme A + PA(18:1(9Z)/20:0); catalyst: Putative 1-acyl-sn-glycerol-3-phosphate acyltransferase acl-1 (acl-1)
4. Transport: PA(18:1(9Z)/20:0) [Mitochondrial Outer Membrane] => PA(18:1(9Z)/20:0) [Mitochondrial Inner Membrane]
5. Cytidine triphosphate + PA(18:1(9Z)/20:0) => CDP-DG(18:1(9Z)/20:0) + Pyrophosphate; catalyst: Phosphatidate cytidylyltransferase (cdgs-1); EC 2.7.7.41
6. CDP-DG(18:1(9Z)/20:0) + Glycerol 3-phosphate => Cytidine monophosphate + PGP(18:1(9Z)/20:0); catalyst: CDP-diacylglycerol--glycerol-3-phosphate 3-phosphatidyltransferase (pgs-1); EC 2.7.8.5
7. Water + PGP(18:1(9Z)/20:0) => PG(18:1(9Z)/20:0) + Phosphate; catalyst: Uncharacterized protein (F13D11.3)
8. PG(18:1(9Z)/20:0) + CDP-DG(20:4(8Z,11Z,14Z,17Z)/20:4(8Z,11Z,14Z,17Z)) => CL(18:1(9Z)/20:0/20:4(8Z,11Z,14Z,17Z)/20:4(8Z,11Z,14Z,17Z)) + Cytidine monophosphate; catalyst: Probable cardiolipin synthase (CMP-forming) (crls-1)

Linked pathways:
Glycolysis via Dihydroxyacetone phosphate